One subsystem of AGORA2 Streptococcus agalactiae MRI Z1 202, a genome-scale metabolic model of Streptococcus agalactiae MRI Z1 202, version 2.01: 6 reactions and 7 genes.

- 3-Ethylmalate + CoA + H+ <=> Butanoyl-CoA + glyoxylate + H2O in the cytosol. 3-Ethylmalate glyoxylate-lyase (CoA-butanoylating), encoded by WP_000586353.1.
- glyoxylate + H2O + NAD+ => 2 H+ + NADH + oxalate(2-) in the cytosol. Glyoxylate Oxidase, encoded by WP_000323650.1.
- glyoxylate + H+ + NADH => glycolate + NAD+ in the cytosol. Glycolate dehydrogenase (NAD) (EC 1.1.1.26), encoded by (SAG0115_RS0106525 and SAG0115_RS0106525) or SAG0115_RS0106525.
- glyoxylate + H+ + NADPH => glycolate + NADP+ in the cytosol. Glycolate Dehydrogenase (NADP) (EC 1.1.1.79), encoded by SAG0115_RS0106525 and SAG0115_RS0106525.
- CO2 + glycolaldehyde => H+ + 3-hydroxypyruvate in the cytosol. Glycoaldehyde:CO2 ligase (EC 4.1.1.40), encoded by SAG0115_RS0105585 or WP_000660664.1.
- 3-hydroxypyruvate <=> 2-Hydroxy-3-oxopropanoate in the cytosol. hydroxypyruvate isomerase (EC 5.3.1.22), encoded by WP_000686152.1 or lacA [WP_000152527.1].

Genes: WP_000586353.1, SAG0115_RS0105585, WP_000660664.1, WP_000323650.1, SAG0115_RS0106525, WP_000686152.1, lacA

Subsystem: Glyoxylate and dicarboxylate metabolism